One subsystem of SRR9206317.asm1 (Gibbons-Lab/2021_microbiome_course_data), a genome-scale metabolic model of an organism or community that the file does not name: 107 reactions and 55 genes.
The model file names no subsystems; reactions are grouped by the subsystem or pathway that their identifiers have in BiGG, VMH, KEGG or MetaCyc, so a group may be only a fragment of its pathway.

1. 3 methylbutanoic acid transport H symport
   3 methylbutanoic acid [cytosol] + H+ [cytosol] ⇌ 3 methylbutanoic acid [extracellular space] + H+ [extracellular space]

2. Trans-4-Hydroxy-L-proline transport (transport mechanism unknown - evidence from biolog data)
   Trans 4 Hydroxy L proline [extracellular space] ⇌ Trans 4 Hydroxy L proline [cytosol]

3. N-Acetyl-D-glucosamine transport via PEP:Pyr PTS
   N-Acetyl-D-glucosamine [extracellular space] + Phosphoenolpyruvate [cytosol] → N-Acetyl-D-glucosamine 6-phosphate [cytosol] + Pyruvate [cytosol]
   Genes: k141_43_62
   MetaNetX MNXR95253

4. Galactose transport via PTS
   D-Galactose [extracellular space] + Phosphoenolpyruvate [cytosol] ⇌ D-Galactose 6-phosphate [cytosol] + Pyruvate [cytosol]
   Genes: k141_43_62

5. L-alanine transport via ABC system
   L-Alanine [extracellular space] + ATP [cytosol] + H2O [cytosol] → ADP [cytosol] + L-Alanine [cytosol] + H+ [cytosol] + Phosphate [cytosol]
   Genes: k141_11_19 or k141_33_67 or k141_38_8
   MetaNetX MNXR95703

6. ARBT6Pt
   Arbutin 6-phosphate [extracellular space] ⇌ Arbutin 6-phosphate [cytosol]

7. Arbutin transport via PEPPyr PTS
   Arbutin [extracellular space] + Phosphoenolpyruvate [cytosol] → Arbutin 6-phosphate [cytosol] + Pyruvate [cytosol]
   Genes: k141_43_62
   Rhea 34943, 34944; MetaNetX MNXR95932

8. L-arabinose transport via proton symport
   L-Arabinose [extracellular space] + H+ [extracellular space] → L-Arabinose [cytosol] + H+ [cytosol]
   Genes: k141_6_224
   MetaNetX MNXR95936

9. L-aspartate transport via ABC system, EC 3.6.3.21
   L-Aspartate [extracellular space] + ATP [cytosol] + H2O [cytosol] → ADP [cytosol] + L-Aspartate [cytosol] + H+ [cytosol] + Phosphate [cytosol]
   Genes: k141_33_120 or k141_33_67 or k141_38_8
   Rhea 29039, 29040; MetaNetX MNXR96103

10. Calcium efflux  via ABC system, EC 3.6.3.8
   ATP [cytosol] + Calcium [cytosol] + H2O [cytosol] → ADP [cytosol] + Calcium [extracellular space] + H+ [cytosol] + Phosphate [cytosol]
   Genes: k141_0_181
   Rhea 18105, 18106; MetaNetX MNXR96435

11. Cadmium transport out via ABC system, EC 3.6.3.3, 3.6.3.46
   ATP [cytosol] + Cadmium [cytosol] + H2O [cytosol] → ADP [cytosol] + Cadmium [extracellular space] + H+ [cytosol] + Phosphate [cytosol]
   Genes: k141_26_93 or k141_6_231
   Rhea 12132, 12133; MetaNetX MNXR96495

12. Cadminum transport out via antiport
   Cadmium [cytosol] + H+ [extracellular space] + Potassium [extracellular space] → Cadmium [extracellular space] + H+ [cytosol] + Potassium [cytosol]
   Genes: k141_26_34
   MetaNetX MNXR96498

13. Choline transport via ABC system
   ATP [cytosol] + Choline [extracellular space] + H2O [cytosol] → ADP [cytosol] + Choline [cytosol] + H+ [cytosol] + Phosphate [cytosol]
   Genes: k141_38_76 or k141_60_113
   Rhea 38715, 38716; MetaNetX MNXR96691

14. L-cysteine transport via ABC system, EC 3.6.3.21
   ATP [cytosol] + L-Cysteine [extracellular space] + H2O [cytosol] → ADP [cytosol] + L-Cysteine [cytosol] + H+ [cytosol] + Phosphate [cytosol]
   Genes: k141_22_202 or k141_33_67 or k141_38_8
   Rhea 29783, 29784; MetaNetX MNXR97025

15. Major Facilitator(MFS) TCDB:2.A.1.14.6
   Chloride [extracellular space] ⇌ Chloride [cytosol]
   Genes: k141_60_48
   Rhea 29823, 29824; MetaNetX MNXR96797

16. D-alanine transport via proton symport
   D-Alanine [extracellular space] + H+ [extracellular space] → D-Alanine [cytosol] + H+ [cytosol]
   Genes: k141_6_196
   Rhea 28903, 28904; MetaNetX MNXR97135

17. Dodecanoate transport via proton symport
   Dodecanoate (n-C12:0) [periplasm] + H+ [periplasm] → Dodecanoate (n-C12:0) [cytosol] + H+ [cytosol]
   MetaNetX MNXR97210

18. Dihydroxyacetone transport via facilitated diffusion
   Dihydroxyacetone [extracellular space] ⇌ Dihydroxyacetone [cytosol]
   Genes: k141_59_77
   MetaNetX MNXR97367

19. Diacetyl diffusion
   Diacetyl [cytosol] ⇌ Diacetyl [extracellular space]

20. D-serine transport via proton symport
   H+ [extracellular space] + D-Serine [extracellular space] → H+ [cytosol] + D-Serine [cytosol]
   Genes: k141_6_196
   MetaNetX MNXR97798

21. Ethanolamine transport inout via proton symport
   Ethanolamine [extracellular space] + H+ [extracellular space] → Ethanolamine [cytosol] + H+ [cytosol]
   MetaNetX MNXR97975

22. Iron (II) transport via ABC system
   ATP [cytosol] + Fe2+ [extracellular space] + H2O [cytosol] → ADP [cytosol] + Fe2+ [cytosol] + H+ [cytosol] + Phosphate [cytosol]
   Genes: k141_43_44 or k141_6_74
   MetaNetX MNXR99504

23. Iron (III) transport via ABC system, EC 3.6.3.30
   ATP [cytosol] + Iron (Fe3+) [extracellular space] + H2O [cytosol] → ADP [cytosol] + Iron (Fe3+) [cytosol] + H+ [cytosol] + Phosphate [cytosol]
   Genes: k141_26_88 or k141_59_203 or k141_6_73 or k141_6_74 or (k141_11_19 and k141_38_8) or (k141_59_203 and k141_6_73) or (k141_6_73 and k141_6_74)
   Rhea 12332, 12333; MetaNetX MNXR99525

24. Iron  III  dicitrate transport via ABC system
   ATP [cytosol] + 2 Citrate [extracellular space] + Iron (Fe3+) [extracellular space] + H2O [cytosol] → ADP [cytosol] + 2 Citrate [cytosol] + Iron (Fe3+) [cytosol] + H+ [cytosol] + Phosphate [cytosol]
   Genes: k141_6_29 or k141_6_73 or (k141_26_88 and k141_6_73)
   MetaNetX MNXR99538

25. Formate transport in via proton symport
   Formate [extracellular space] + H+ [extracellular space] → Formate [cytosol] + H+ [cytosol]
   Genes: k141_22_169
   MetaNetX MNXR99621

26. D-fructose transport via PEP:Pyr PTS
   D-Fructose [extracellular space] + Phosphoenolpyruvate [cytosol] → D-Fructose 1-phosphate [cytosol] + Pyruvate [cytosol]
   Genes: k141_43_62
   MetaNetX MNXR99661

27. D-fructose transport in via proton symport (periplasm)
   D-Fructose [periplasm] + H+ [periplasm] → D-Fructose [cytosol] + H+ [cytosol]
   Genes: k141_6_224
   MetaNetX MNXR99664

28. Galactitol transport via PEP:Pyr PTS
   Galactitol [extracellular space] + Phosphoenolpyruvate [cytosol] → Galactitol 1-phosphate [cytosol] + Pyruvate [cytosol]
   Genes: k141_43_62
   MetaNetX MNXR100018

29. D-Galacturonate transport (transport mechanism unknown - evidence from biolog data)
   D-Galacturonate [extracellular space] ⇌ D-Galacturonate [cytosol]

30. D-galacturonate transport via proton symport, reversible
   D-Galacturonate [extracellular space] + H+ [extracellular space] → D-Galacturonate [cytosol] + H+ [cytosol]
   Genes: k141_59_17
   MetaNetX MNXR100020

31. D galactose transport in via proton symport
   D-Galactose [extracellular space] + H+ [extracellular space] → D-Galactose [cytosol] + H+ [cytosol]
   Genes: k141_6_224
   Rhea 29019, 29020; MetaNetX MNXR100026

32. D-glucosamine transport via PEP:Pyr PTS
   D-Glucosamine [extracellular space] + Phosphoenolpyruvate [cytosol] → D-Glucosamine 6-phosphate [cytosol] + Pyruvate [cytosol]
   Genes: k141_43_62
   MetaNetX MNXR100034

33. D-glucuronate transport via proton symport, reversible
   D-Glucuronate [extracellular space] + H+ [extracellular space] → D-Glucuronate [cytosol] + H+ [cytosol]
   Genes: k141_59_149 or k141_59_17
   Rhea 28955, 28956; MetaNetX MNXR100234

34. D-glucose transport via PEP:Pyr PTS
   D-Glucose [extracellular space] + Phosphoenolpyruvate [cytosol] → D-Glucose 6-phosphate [cytosol] + Pyruvate [cytosol]
   Genes: k141_43_62
   MetaNetX MNXR100237

35. L-glutamine transport via ABC system, EC 3.6.3.21
   ATP [cytosol] + L-Glutamine [extracellular space] + H2O [cytosol] → ADP [cytosol] + L-Glutamine [cytosol] + H+ [cytosol] + Phosphate [cytosol]
   Genes: k141_22_202 or k141_33_120 or k141_33_67 or k141_38_193 or k141_38_8
   Rhea 29895, 29896; MetaNetX MNXR100258

36. Glucan transport via ATP transporter
   ATP [cytosol] + Beta-1,3/1,4-glucan (Barley, n=6, Glc beta1->3,4 Glc) [extracellular space] + H2O [cytosol] → ADP [cytosol] + Beta-1,3/1,4-glucan (Barley, n=6, Glc beta1->3,4 Glc) [cytosol] + H+ [cytosol] + Phosphate [cytosol]
   MetaNetX MNXR100279

37. Glucan transport via ATP transporter
   ATP [cytosol] + Beta-1,3/1,4-glucan (Barley, n=4, Glc beta1->3,4 Glc) [extracellular space] + H2O [cytosol] → ADP [cytosol] + Beta-1,3/1,4-glucan (Barley, n=4, Glc beta1->3,4 Glc) [cytosol] + H+ [cytosol] + Phosphate [cytosol]
   MetaNetX MNXR100280

38. L-glutamate transport via ABC system, EC 3.6.3.21
   ATP [cytosol] + L-Glutamate [extracellular space] + H2O [cytosol] → ADP [cytosol] + L-Glutamate [cytosol] + H+ [cytosol] + Phosphate [cytosol]
   Genes: k141_33_120 or k141_33_67 or k141_38_8
   Rhea 29035, 29036; MetaNetX MNXR100299

39. Glycerol 3 phosphate transport in via proton symport
   Glycerol 3-phosphate [extracellular space] + H+ [extracellular space] → Glycerol 3-phosphate [cytosol] + H+ [cytosol]
   Genes: k141_60_121
   MetaNetX MNXR100309

40. Glycine betaine transport via ABC system
   ATP [cytosol] + Glycine betaine [extracellular space] + H2O [cytosol] → ADP [cytosol] + Glycine betaine [cytosol] + H+ [cytosol] + Phosphate [cytosol]
   Genes: k141_11_19 or k141_26_88 or k141_38_76 or k141_60_113
   Rhea 32783, 32784; MetaNetX MNXR100314

41. Glycerol-3-phosphate : phosphate antiporter
   Glycerol 3-phosphate [extracellular space] + Phosphate [cytosol] → Glycerol 3-phosphate [cytosol] + Phosphate [extracellular space]
   Genes: k141_60_121
   Rhea 29015, 29016; MetaNetX MNXR100321

42. Glycine transport via ABC system
   ATP [cytosol] + Glycine [periplasm] + H2O [cytosol] → ADP [cytosol] + Glycine [cytosol] + H+ [cytosol] + Phosphate [cytosol]
   Genes: k141_11_19 or k141_33_120
   MetaNetX MNXR100367

43. Glutathione transport
   ATP [cytosol] + Reduced glutathione [extracellular space] + H2O [cytosol] → ADP [cytosol] + Reduced glutathione [cytosol] + H+ [cytosol] + Phosphate [cytosol]
   Genes: k141_22_202 or k141_33_120

44. H2s transport (diffusion)
   Hydrogen sulfide [cytosol] ⇌ Hydrogen sulfide [extracellular space]
   Genes: none (spontaneous)
   MetaNetX MNXR100494

45. Hexadecanoate transport via proton symport
   H+ [periplasm] + Hexadecanoate (n-C16:0) [periplasm] → H+ [cytosol] + Hexadecanoate (n-C16:0) [cytosol]
   MetaNetX MNXR100583

46. L-histidine transport via ABC system, EC 3.6.3.21
   ATP [cytosol] + H2O [cytosol] + L-Histidine [extracellular space] → ADP [cytosol] + H+ [cytosol] + L-Histidine [cytosol] + Phosphate [cytosol]
   Genes: k141_33_67 or k141_38_8 or k141_60_117
   Rhea 29891, 29892; MetaNetX MNXR100644

47. L-isoleucine transport via ABC system
   ATP [cytosol] + H2O [cytosol] + L-Isoleucine [extracellular space] → ADP [cytosol] + H+ [cytosol] + L-Isoleucine [cytosol] + Phosphate [cytosol]
   Genes: k141_11_19 or k141_33_67 or k141_38_8
   Rhea 29819, 29820; MetaNetX MNXR100821

48. Myo-Inositol transport (transport mechanism unknown - evidence from biolog data)
   Myo-Inositol [extracellular space] ⇌ Myo-Inositol [cytosol]

49. Inositol transport in via ABC transport
   ATP [cytosol] + H2O [cytosol] + Myo-Inositol [extracellular space] → ADP [cytosol] + H+ [cytosol] + Myo-Inositol [cytosol] + Phosphate [cytosol]
   Genes: k141_38_8
   MetaNetX MNXR100846

50. Inositol transport in via proton symport
   H+ [extracellular space] + Myo-Inositol [extracellular space] → H+ [cytosol] + Myo-Inositol [cytosol]
   Genes: k141_6_224
   MetaNetX MNXR100841

51. Potassium ABC transporter, EC 3.6.3.10, 3.6.3.12
   ATP [cytosol] + H2O [cytosol] + Potassium [extracellular space] → ADP [cytosol] + H+ [cytosol] + Potassium [cytosol] + Phosphate [cytosol]
   Genes: k141_6_231 or k141_6_232 or (k141_6_231 and k141_6_232) or (k141_6_230 and k141_6_231 and k141_6_232)
   Rhea 16777, 16778; MetaNetX MNXR100657

52. L-leucine transport via ABC system
   ATP [cytosol] + H2O [cytosol] + L-Leucine [extracellular space] → ADP [cytosol] + H+ [cytosol] + L-Leucine [cytosol] + Phosphate [cytosol]
   Genes: k141_11_19 or k141_33_67 or k141_38_8
   Rhea 29807, 29808; MetaNetX MNXR101054

53. L-leucine transport in via sodium symport
   L-Leucine [periplasm] + Sodium [periplasm] ⇌ L-Leucine [cytosol] + Sodium [cytosol]
   Rhea 29263, 29264; MetaNetX MNXR101056

54. Laminoribiose transport via ABC-transporter
   ATP [cytosol] + H2O [cytosol] + Laminaribiose [extracellular space] → ADP [cytosol] + H+ [cytosol] + Laminaribiose [cytosol] + Phosphate [cytosol]
   MetaNetX MNXR101099

55. Maltose transport via PEP:Pyr PTS
   Maltose [extracellular space] + Phosphoenolpyruvate [cytosol] → Maltose 6'-phosphate [cytosol] + Pyruvate [cytosol]
   Genes: k141_43_62
   MetaNetX MNXR101363

56. Malate HNa lactate antiporter
   2 H+ [extracellular space] + L-Lactate [cytosol] + L-Malate [extracellular space] + Sodium [cytosol] → 2 H+ [cytosol] + L-Lactate [extracellular space] + L-Malate [cytosol] + Sodium [extracellular space]
   Genes: k141_0_110
   MetaNetX MNXR101369

57. Mannotriose transport via ABC transporter
   ATP [cytosol] + H2O [cytosol] + Mannotriose (beta-1,4) [extracellular space] → ADP [cytosol] + H+ [cytosol] + Mannotriose (beta-1,4) [cytosol] + Phosphate [cytosol]
   MetaNetX MNXR101398

58. D-mannose transport via PEP:Pyr PTS
   D-Mannose [extracellular space] + Phosphoenolpyruvate [cytosol] → D-Mannose 6-phosphate [cytosol] + Pyruvate [cytosol]
   Genes: k141_43_62
   MetaNetX MNXR101401

59. D-methionine transport via ABC system
   ATP [cytosol] + H2O [cytosol] + D-Methionine [extracellular space] → ADP [cytosol] + H+ [cytosol] + D-Methionine [cytosol] + Phosphate [cytosol]
   Genes: k141_22_202 or k141_33_120 or k141_38_193
   Rhea 29767, 29768; MetaNetX MNXR101472

60. L methionine S oxide transport via ABC system
   ATP [cytosol] + H2O [cytosol] + L Methionine S oxide [extracellular space] → ADP [cytosol] + H+ [cytosol] + L Methionine S oxide [cytosol] + Phosphate [cytosol]
   Genes: k141_22_202 or k141_38_193
   MetaNetX MNXR101482

61. L-methionine transport via ABC system
   ATP [cytosol] + H2O [cytosol] + L-Methionine [extracellular space] → ADP [cytosol] + H+ [cytosol] + L-Methionine [cytosol] + Phosphate [cytosol]
   Genes: k141_22_202 or k141_33_120 or k141_33_67 or k141_38_193 or k141_38_8
   Rhea 29779, 29780; MetaNetX MNXR101489

62. Magnesium transport in/out via permease (no H+)
   Magnesium [cytosol] ⇌ Magnesium [extracellular space]
   Genes: k141_11_86 or k141_38_33 or k141_38_445
   Rhea 29827, 29828; MetaNetX MNXR101507

63. Mannitol transport via PEP:Pyr PTS
   D-Mannitol [extracellular space] + Phosphoenolpyruvate [cytosol] → D-Mannitol 1-phosphate [cytosol] + Pyruvate [cytosol]
   Genes: k141_43_60 or (k141_43_60 and k141_43_62)
   MetaNetX MNXR101677

64. Methanesulfonate transport via ABC system
   ATP [cytosol] + H2O [cytosol] + Methanesulfonate [extracellular space] → ADP [cytosol] + H+ [cytosol] + Methanesulfonate [cytosol] + Phosphate [cytosol]
   Genes: k141_59_46
   MetaNetX MNXR101741

65. NADH: quinone oxidoreductas, NQR-type
   4 H+ [cytosol] + Sodium [cytosol] + NADH [cytosol] + Ubiquinone-8 [cytosol] → 3 H+ [periplasm] + Sodium [periplasm] + NAD+ [cytosol] + Ubiquinol-8 [cytosol]
   Genes: k141_22_47 and k141_22_48 and k141_22_49 and k141_22_51
   MetaNetX MNXR101878

66. Sodium proton antiporter (H:NA is 2)
   2 H+ [extracellular space] + Sodium [cytosol] → 2 H+ [cytosol] + Sodium [extracellular space]
   Genes: k141_16_19 or k141_33_37 or (k141_0_110 and k141_16_19)
   Rhea 29251, 29252; MetaNetX MNXR101915

67. Octadecanoate transport via proton symport
   H+ [periplasm] + Octadecanoate (n-C18:0) [periplasm] → H+ [cytosol] + Octadecanoate (n-C18:0) [cytosol]
   MetaNetX MNXR102142

68. Octadecenoate transport via proton symport
   H+ [periplasm] + Octadecenoate (n-C18:1) [periplasm] → H+ [cytosol] + Octadecenoate (n-C18:1) [cytosol]
   MetaNetX MNXR102143

69. OXAt_1
   Oxalate [extracellular space] ⇌ Oxalate [cytosol]

70. Inorganic diphosphatase (sodium translocation)
   H2O [cytosol] + Sodium [cytosol] + Diphosphate [cytosol] → H+ [cytosol] + Sodium [extracellular space] + 2 Phosphate [cytosol]
   Genes: k141_22_46
   MetaNetX MNXR103072

71. Propanoyl phosphate transport (transport mechanism unknown - evidence from biolog data)
   Propanoyl phosphate [extracellular space] ⇌ Propanoyl phosphate [cytosol]

72. L-proline transport via ABC system
   ATP [cytosol] + H2O [cytosol] + L-Proline [extracellular space] → ADP [cytosol] + H+ [cytosol] + Phosphate [cytosol] + L-Proline [cytosol]
   Genes: k141_11_19 or k141_26_88 or k141_33_67 or k141_38_8 or k141_60_113
   Rhea 29815, 29816; MetaNetX MNXR103210

73. Putrescine transport via ABC system, EC 3.6.3.31
   ATP [cytosol] + H2O [cytosol] + Putrescine [extracellular space] → ADP [cytosol] + H+ [cytosol] + Phosphate [cytosol] + Putrescine [cytosol]
   Genes: k141_22_202 or k141_22_79 or k141_43_34 or k141_60_113
   Rhea 29995, 29996; MetaNetX MNXR103338

74. Raffinose transport in via proton symport
   H+ [extracellular space] + Raffinose [extracellular space] → H+ [cytosol] + Raffinose [cytosol]
   MetaNetX MNXR103416

75. L-serine transport via ABC system (periplasm)
   ATP [cytosol] + H2O [cytosol] + L-Serine [periplasm] → ADP [cytosol] + H+ [cytosol] + Phosphate [cytosol] + L-Serine [cytosol]
   Genes: k141_11_19
   MetaNetX MNXR104351

76. Siderophore Mediated Iron Acquisition: Staphyloferrin B transport via ABC
   ATP [cytosol] + H2O [cytosol] + Iron bound extracellular staphyloferrin A [extracellular space] → ADP [cytosol] + Fe2+ [cytosol] + H+ [cytosol] + Phosphate [cytosol] + Staphyloferrin A [cytosol]
   Genes: k141_6_74

77. Siderophore Mediated Iron Acquisition: Staphyloferrin A export
   ATP [cytosol] + H2O [cytosol] + Staphyloferrin A [cytosol] → ADP [cytosol] + H+ [cytosol] + Phosphate [cytosol] + Staphyloferrin A [extracellular space]
   Genes: k141_6_74

78. Sulfate transport in via proton symport
   H+ [extracellular space] + Sulfate [extracellular space] → H+ [cytosol] + Sulfate [cytosol]
   Genes: k141_16_6
   Rhea 28574, 28575; MetaNetX MNXR104466

79. Spermidine transport via ABC system, EC 3.6.3.31
   ATP [cytosol] + H2O [cytosol] + Spermidine [extracellular space] → ADP [cytosol] + H+ [cytosol] + Phosphate [cytosol] + Spermidine [cytosol]
   Genes: k141_22_202 or k141_22_79
   Rhea 29999, 30000; MetaNetX MNXR104494

80. Sucrose transport via PEP:Pyr PTS
   Phosphoenolpyruvate [cytosol] + Sucrose [extracellular space] → Pyruvate [cytosol] + Sucrose 6-phosphate [cytosol]
   Genes: k141_43_62
   MetaNetX MNXR104643

81. Sulfate transport via ABC system, EC 3.6.3.25
   ATP [cytosol] + H2O [cytosol] + Sulfate [extracellular space] → ADP [cytosol] + H+ [cytosol] + Phosphate [cytosol] + Sulfate [cytosol]
   Genes: k141_16_6 or k141_22_202 or k141_33_67 or (k141_16_6 and k141_33_67)
   Rhea 10192, 10193; MetaNetX MNXR104655

82. D-tartrate transport (transport mechanism unknown - evidence from biolog data)
   D-tartrate [extracellular space] ⇌ D-tartrate [cytosol]

83. Thiamine transport via ABC system
   ATP [cytosol] + H2O [cytosol] + Thiamin [extracellular space] → ADP [cytosol] + H+ [cytosol] + Phosphate [cytosol] + Thiamin [cytosol]
   Genes: k141_59_180
   MetaNetX MNXR138862

84. Trehalose transport via PEP:Pyr PTS, EC 2.7.1.69
   Phosphoenolpyruvate [cytosol] + Trehalose [extracellular space] → Pyruvate [cytosol] + Alpha,alpha'-Trehalose 6-phosphate [cytosol]
   Genes: k141_43_62
   MetaNetX MNXR104931

85. Thiosulfate transport via ABC system, EC 3.6.3.25
   ATP [cytosol] + H2O [cytosol] + Thiosulfate [extracellular space] → ADP [cytosol] + H+ [cytosol] + Phosphate [cytosol] + Thiosulfate [cytosol]
   Genes: k141_16_6 and k141_33_67
   Rhea 29871, 29872; MetaNetX MNXR104964

86. L-valine transport via ABC system
   ATP [cytosol] + H2O [cytosol] + L-Valine [extracellular space] → ADP [cytosol] + H+ [cytosol] + Phosphate [cytosol] + L-Valine [cytosol]
   Genes: k141_11_19 or k141_33_67 or k141_38_8
   Rhea 29803, 29804; MetaNetX MNXR105187

87. Xylotriose ABC transport
   ATP [cytosol] + H2O [cytosol] + Xylotriose [extracellular space] → ADP [cytosol] + H+ [cytosol] + Phosphate [cytosol] + Xylotriose [cytosol]
   MetaNetX MNXR105250

88. Oligo-xylan ABC transport
   ATP [cytosol] + H2O [cytosol] + Xylan (4 backbone units, 1 glcur side chain) [extracellular space] → ADP [cytosol] + H+ [cytosol] + Phosphate [cytosol] + Xylan (4 backbone units, 1 glcur side chain) [cytosol]
   MetaNetX MNXR105251

89. Xylobiose ABC transport
   ATP [cytosol] + H2O [cytosol] + Xylobiose [extracellular space] → ADP [cytosol] + H+ [cytosol] + Phosphate [cytosol] + Xylobiose [cytosol]
   MetaNetX MNXR105252

90. D-xylose transport via ABC system
   ATP [cytosol] + H2O [cytosol] + D-Xylose [extracellular space] → ADP [cytosol] + H+ [cytosol] + Phosphate [cytosol] + D-Xylose [cytosol]
   Genes: k141_38_193
   Rhea 29899, 29900; MetaNetX MNXR105268

91. D-xylose transport in via proton symport
   H+ [extracellular space] + D-Xylose [extracellular space] → H+ [cytosol] + D-Xylose [cytosol]
   Genes: k141_31_19 or k141_6_224
   Rhea 28959, 28960; MetaNetX MNXR105271

92. Facilitated diffusion
   Folate [extracellular space] → Folate [cytosol]
   MetaNetX MNXR105408

93. Acetoin transport via ABC system
   R Acetoin [extracellular space] + ATP [cytosol] + H2O [cytosol] → R Acetoin [cytosol] + ADP [cytosol] + H+ [cytosol] + Phosphate [cytosol]
   Genes: k141_38_8 or (k141_26_88 and k141_33_118 and k141_38_8)
   MetaNetX MNXR95424

94. Acetoin efflux  via ABC system
   R Acetoin [cytosol] + ATP [cytosol] + H2O [cytosol] → R Acetoin [extracellular space] + ADP [cytosol] + H+ [cytosol] + Phosphate [cytosol]
   Genes: k141_26_88 and k141_33_118 and k141_38_8
   MetaNetX MNXR95425

95. Cobalt (Co+2) transport via diffusion (extracellular to cytoplasm)
   Co2+ [cytosol] ⇌ Co2+ [extracellular space]
   Genes: k141_38_33 or k141_38_445
   Rhea 28578, 28579; MetaNetX MNXR96821

96. Cobalt transport via ABC system
   ATP [cytosol] + Co2+ [extracellular space] + H2O [cytosol] → ADP [cytosol] + Co2+ [cytosol] + H+ [cytosol] + Phosphate [cytosol]
   Genes: k141_59_46
   Rhea 32779, 32780; MetaNetX MNXR96862

97. Copper transport via ABC system, EC 3.6.3.4
   ATP [cytosol] + Copper [extracellular space] + H2O [cytosol] → ADP [cytosol] + Copper [cytosol] + H+ [cytosol] + Phosphate [cytosol]
   Genes: k141_6_231
   Rhea 10376, 10377; MetaNetX MNXR96952

98. Copper export via ATPase, EC 3.6.3.4
   ATP [cytosol] + Copper [cytosol] + H2O [cytosol] → ADP [cytosol] + Copper [extracellular space] + H+ [cytosol] + Phosphate [cytosol]
   Genes: k141_26_93 or k141_6_231 or (k141_26_93 and k141_6_231)
   Rhea 10376, 10377; MetaNetX MNXR96950

99. Manganese transport via ABC system, EC 3.6.3.35
   ATP [cytosol] + H2O [cytosol] + Manganese [extracellular space] → ADP [cytosol] + H+ [cytosol] + Manganese [cytosol] + Phosphate [cytosol]
   Genes: k141_59_203 or k141_59_237 or (k141_22_79 and k141_59_143) or (k141_22_78 and k141_59_143 and k141_59_203)
   Rhea 17365, 17366; MetaNetX MNXR101680

100. Mn2t
   2 H+ [extracellular space] + Manganese [cytosol] → 2 H+ [cytosol] + Manganese [extracellular space]
   Genes: k141_46_17

101. Manganese transport in via proton symport
   H+ [extracellular space] + Manganese [extracellular space] → H+ [cytosol] + Manganese [cytosol]
   Genes: k141_46_17
   Rhea 29007, 29008; MetaNetX MNXR101681

102. Molybdate transport via ABC system, EC 3.6.3.29
   ATP [cytosol] + H2O [cytosol] + Molybdate [extracellular space] → ADP [cytosol] + H+ [cytosol] + Molybdate [cytosol] + Phosphate [cytosol]
   Genes: k141_33_67 or k141_46_10 or k141_6_157
   Rhea 22020, 22021; MetaNetX MNXR101689

103. T06232b, EC 3.6.3.29
   ATP [cytosol] + H2O [cytosol] + Molybdate [cytosol] → ADP [cytosol] + H+ [cytosol] + Molybdate [extracellular space] + Phosphate [cytosol]
   Genes: k141_46_10

104. Nickel transport via ABC system, EC 3.6.3.24
   ATP [cytosol] + H2O [cytosol] + Nickel [extracellular space] → ADP [cytosol] + H+ [cytosol] + Nickel [cytosol] + Phosphate [cytosol]
   Genes: k141_33_120
   Rhea 15557, 15558; MetaNetX MNXR101959

105. Nickel transport in/out via permease(noH+)
   Nickel [cytosol] ⇌ Nickel [extracellular space]
   Genes: k141_38_33
   Rhea 29831, 29832; MetaNetX MNXR101958

106. Zinc transport out via antiport
   H+ [extracellular space] + Potassium [extracellular space] + Zinc [cytosol] → H+ [cytosol] + Potassium [cytosol] + Zinc [extracellular space]
   Genes: k141_26_34
   MetaNetX MNXR105279

107. Zinc transport via ABC system, EC 3.6.3.5
   ATP [cytosol] + H2O [cytosol] + Zinc [extracellular space] → ADP [cytosol] + H+ [cytosol] + Phosphate [cytosol] + Zinc [cytosol]
   Genes: k141_59_143 or k141_59_203 or (k141_59_143 and k141_59_203) or (k141_22_78 and k141_59_143 and k141_59_203)
   Rhea 29795, 29796; MetaNetX MNXR105281

Genes: k141_43_62, k141_38_8, k141_26_88, k141_33_118, k141_11_19, k141_33_67, k141_6_224, k141_33_120, k141_0_181, k141_26_93, k141_6_231, k141_26_34, k141_38_76, k141_60_113, k141_38_33, k141_38_445, k141_59_46, k141_22_202, k141_60_48, k141_6_196, k141_59_77, k141_43_44, k141_6_74, k141_59_203, k141_6_73, k141_6_29, k141_22_169, k141_59_17, k141_59_149, k141_38_193, k141_60_121, k141_60_117, k141_6_232, k141_6_230, k141_0_110, k141_11_86, k141_43_60, k141_59_237, k141_22_79, k141_59_143, k141_22_78, k141_46_17, k141_46_10, k141_6_157, k141_22_47, k141_22_48, k141_22_49, k141_22_51, k141_16_19, k141_33_37, k141_22_46, k141_43_34, k141_16_6, k141_59_180, k141_31_19

Subsystem: Transport